Glycolysis / Gluconeogenesis in Ehrlichia chaffeensis str. Liberty
Subsystem of 1249653.3 (emmamglass/PATHGENN), a genome-scale metabolic model of Ehrlichia chaffeensis str. Liberty. It holds 14 reactions and 14 genes.
The model file names no subsystems; reactions are grouped by the subsystem or pathway that their identifiers have in BiGG, VMH, KEGG or MetaCyc, so a group may be only a fragment of its pathway.
Gene identifiers with a prefix, such as ech:ECH_0509, appear to be sequence matches in KEGG and can belong to other species.

- NAD + Dihydrolipoamide-E <=> Enzyme N6-(lipoyl)lysine + NADH + H+ in the cytosol. Enzyme N6-(Dihydrolipoyl)Lysine:Nad+ Oxidoreductase; Dihydrolipoyl Dehydrogenase (EC 1.8.1.4), encoded by ech:ECH_0509 or ech:ECH_0992.
- 3-Phosphoglycerate <=> 2-Phospho-D-glycerate in the cytosol. 2-Phospho-D-glycerate 2,3-phosphomutase (EC 5.4.2.1, 5.4.2.11, 5.4.2.12), encoded by ech:ECH_0505.
- 2-Phospho-D-glycerate <=> H2O + Phosphoenolpyruvate in the cytosol. 14-3-2-protein (EC 4.2.1.11), encoded by ech:ECH_0544.
- ATP + 3-Phosphoglycerate <=> ADP + 1,3-Bisphospho-D-glycerate in the cytosol. 3-PGK (EC 2.7.2.3), encoded by echa:ECHHL_1004.
- NAD + Phosphate + Glyceraldehyde3-phosphate <=> 1,3-Bisphospho-D-glycerate + NADH + H+ in the cytosol. 3-phosphoglyceraldehyde dehydrogenase (EC 1.2.1.12, 1.2.1.59), encoded by ech:ECH_0011.
- Glucose-1-phosphate <=> D-glucose-6-phosphate in the cytosol. Phosphoglucomutase (EC 5.4.2.2, 5.4.2.5), encoded by scou:SCORR_v1c07590.
- Acetyl-CoA + Dihydrolipoamide <=> CoA + S-Acetyldihydrolipoamide in the cytosol. DIHYDLIPACETRANS-RXN (EC 2.3.1.12), encoded by echa:ECHHL_0966.
- Lipoamide + 2-Hydroxyethyl-ThPP <=> TPP + S-Acetyldihydrolipoamide in the cytosol. 2-(alpha-Hydroxyethyl)thiamine diphosphate:lipoamide (EC 1.2.4.1), encoded by ech:ECH_0220 or ech:ECH_0149.
- Pyruvate + TPP + H+ => 2-Hydroxyethyl-ThPP + CO2 in the cytosol. pyruvate dehydrogenase E1 component alpha subunit (EC 1.2.4.1, 2.2.1.6, 4.1.1.1), encoded by ech:ECH_0220 or ech:ECH_0149.
- TPP + Acetaldehyde => 2-Hydroxyethyl-ThPP in the cytosol. rxn00544 (EC 4.1.1.1), no gene assigned.
- 1,6-di-O-phosphonato-beta-D-fructofuranose + H2O <=> Phosphate + 6-O-phosphonato-beta-D-fructofuranose in the cytosol. D-fructose 1,6-diphosphatase (EC 3.1.3.11), encoded by ech:ECH_0356.
- Ethanol + NAD <=> NADH + H+ + Acetaldehyde in the cytosol. ALCOHOL-DEHYDROG-RXN (EC 1.1.1.1, 1.1.1.71), encoded by myt:MYE_00095.
- 1,6-di-O-phosphonato-beta-D-fructofuranose <=> Glycerone-phosphate + Glyceraldehyde3-phosphate in the cytosol. 1,6-Diphosphofructose aldolase (EC 4.1.2.13), encoded by ech:ECH_0097.
- Glyceraldehyde3-phosphate <=> Glycerone-phosphate in the cytosol. Triosephosphate Isomerase (EC 5.3.1.1), encoded by ech:ECH_0646.